Pathway: Sulfur metabolism - Francisella tularensis subsp. tularensis SCHU S4 NR-28534
KEGG pathway ftq00920
Organism: Francisella tularensis subsp. tularensis SCHU S4 NR-28534 (Prokaryotes > Bacteria > other Gammaproteobacteria > Francisella)
The steps and any description are KEGG's general ones. This genome's genes are matched to them by orthology.
Class: Metabolism > Energy metabolism

Reactions:
  Sulfate <=> Adenylyl sulfate. ATP + Sulfate <=> Diphosphate + Adenylyl sulfate (R00529, EC 2.7.7.4). Catalysed by sulfate adenylyltransferase subunit 1: cysN_C (RO31_1209).
  Adenylyl sulfate => 3'-Phosphoadenylyl sulfate. ATP + Adenylyl sulfate <=> ADP + 3'-Phosphoadenylyl sulfate (R00509, EC 2.7.1.25). Catalysed by adenylylsulfate kinase: cysC (RO31_1208).
